One subsystem of AGORA2 Streptococcus mutans TCI 78, a genome-scale metabolic model of Streptococcus mutans TCI 78, version 2.01: 27 reactions and 25 genes.

- chorismate + L-glutamine → 4-amino-4-deoxychorismate + L-glutamate in the cytosol. 4-amino-4-deoxychorismate synthase (EC 2.6.1.85), encoded by K5C_RS0102405 or K5C_RS0102405.
- 4-amino-4-deoxychorismate → 4-Aminobenzoate + H+ + Pyruvate in the cytosol. 4-aminobenzoate synthase (EC 4.1.3.38), encoded by WP_002266860.1.
- 2-Amino-4-hydroxy-6-hydroxymethyl-7,8-dihydropteridine + 4-Aminobenzoate → Dihydropteroate + H2O in the cytosol. dihydropteroate synthase (EC 2.5.1.15), encoded by WP_019321208.1.
- ATP + Dihydropteroate + L-glutamate → ADP + 7,8-Dihydrofolate + H+ + phosphate in the cytosol. dihydrofolate synthase (EC 6.3.2.12), encoded by (I6L88_RS04505 or K5C_RS0104325 or K5C_RS0103765) and (K5C_RS0103765 or K5C_RS0104325).
- 7,8-Dihydrofolate + NADP+ ⇌ Folate + NADPH in the cytosol. dihydrofolate reductase (EC 1.5.1.3), encoded by WP_002271091.1 or K5C_RS0104240.
- 7,8-Dihydrofolate + H+ + NADPH ⇌ NADP+ + 5,6,7,8-Tetrahydrofolate in the cytosol. Dihydrofolate Reductase (EC 1.5.1.3), encoded by WP_002271091.1 or K5C_RS0104240.
- 5-formyltetrahydrofolate(2-) + L-glutamate ⇌ H+ + N-Formyl-L-glutamate + 5,6,7,8-Tetrahydrofolate in the cytosol. 5-Formyltetrahydrofolate:L-glutamate N-formiminotransferase, encoded by K5C_RS0102150 or WP_002272851.1.
- ATP + L-glutamate + 5,6,7,8-Tetrahydrofolate → ADP + H+ + phosphate + Tetrahydrofolyl-[Glu](2) in the cytosol. TetrahydrofolateL-glutamate gamma-ligase (ADP-forming) (EC 6.3.2.17), encoded by (K5C_RS0104325 or K5C_RS0103765 or I6L88_RS04505) and (K5C_RS0104325 or K5C_RS0103765).
- ATP + Formate + 5,6,7,8-Tetrahydrofolate → 10-Formyltetrahydrofolate + ADP + phosphate in the cytosol. Formate-Tetrahydrofolate Ligase (EC 6.3.2.17), encoded by K5C_RS0104870 or WP_002273951.1.
- 10-Formyltetrahydrofolate + ATP + 4 L-glutamate → 10-formyltetrahydrofolate-[Glu](5) + ADP + 3 H2O + H+ + phosphate in the cytosol. Folylpolyglutamate Synthetase (10Fthf) (EC 6.3.2.17), encoded by (I6L88_RS04505 or K5C_RS0103765 or K5C_RS0104325) and (K5C_RS0103765 or K5C_RS0104325).
- H2O + 5,10-Methenyltetrahydrofolate ⇌ 10-Formyltetrahydrofolate + H+ in the cytosol. Methenyltetrahydrofolate Cyclohydrolase (EC 3.5.4.9), encoded by (K5C_RS0104870 or WP_002273951.1) or (K5C_RS0102580 and K5C_RS0102580).
- 5-Formiminotetrahydrofolate + L-glutamate ⇌ N-Formimidoyl-L-glutamate + H+ + 5,6,7,8-Tetrahydrofolate in the cytosol. Glutamate formiminotransferase (EC 2.1.2.5) @ Glutamate formyltransferase, encoded by WP_002272851.1 or K5C_RS0102150.
- Glycine + NAD+ + 5,6,7,8-Tetrahydrofolate → CO2 + 5,10-Methylenetetrahydrofolate + NADH + Ammonium in the cytosol. Glycine Cleavage System (EC 2.1.2.10), encoded by K5C_RS0100195 or WP_002267558.1.
- 5-Methyltetrahydrofolate + NADP+ ⇌ 2 H+ + 5,10-Methylenetetrahydrofolate + NADPH in the cytosol. methylenetetrahydrofolate reductase NADPH2 (EC 1.5.1.20), encoded by K5C_RS0103930.
- 5,10-Methylenetetrahydrofolate + NADP+ ⇌ 5,10-Methenyltetrahydrofolate + NADPH in the cytosol. Methylenetetrahydrofolate Dehydrogenase (NADP) (EC 1.5.1.5), encoded by K5C_RS0102580 and K5C_RS0102580.
- 5-formyltetrahydrofolate(2-) + H+ ⇌ H2O + 5,10-Methenyltetrahydrofolate in the cytosol. aminomethyltransferase, encoded by WP_002267558.1 or K5C_RS0100195.
- N2-Formyl-N1-(5-phospho-D-ribosyl)glycinamide + 2 H+ + 5,6,7,8-Tetrahydrofolate ⇌ N1-(5-Phospho-D-ribosyl)glycinamide + H2O + 5,10-Methenyltetrahydrofolate in the cytosol. rxn03005, encoded by K5C_RS0100195 or WP_002267558.1.
- 2-Amino-4-hydroxy-6-hydroxymethyl-7,8-dihydropteridine diphosphate + 4-Aminobenzoate → Dihydropteroate + Diphosphate in the cytosol. dihydropteroate synthase (EC 2.5.1.15), encoded by WP_019321208.1.
- 7,8-dihydroneopterin 3-triphosphate(4-) + 3 H2O → Dihydroneopterin + 2 H+ + 3 phosphate in the cytosol. alkaline phosphatase (Dihydroneopterin) (EC 3.1.3.1), encoded by I6L88_RS05345.
- Dihydroneopterin → 2-Amino-4-hydroxy-6-hydroxymethyl-7,8-dihydropteridine + glycolaldehyde in the cytosol. dihydroneopterin aldolase (EC 4.1.2.25), encoded by K5C_RS0104340 or folB.
- 2-Amino-4-hydroxy-6-hydroxymethyl-7,8-dihydropteridine + ATP → 2-Amino-4-hydroxy-6-hydroxymethyl-7,8-dihydropteridine diphosphate + AMP + H+ in the cytosol. 2-amino-4-hydroxy-6-hydroxymethyldihydropteridine diphosphokinase (EC 2.7.6.3), encoded by K5C_RS0104345.
- meso-2,6-Diaminoheptanedioate + H2O + NADP+ ⇌ H+ + L-2-Amino-6-oxopimelate + NADPH + Ammonium in the cytosol. Meso-diaminopimelate D-dehydrogenase (EC 1.4.1.16), encoded by WP_002263849.1.
- 5-formyltetrahydrofolate(2-) + ATP → ADP + 5,10-Methenyltetrahydrofolate + phosphate in the cytosol. 5-Formethyltetrahydrofolate Cyclo-Ligase (EC 6.3.3.2), encoded by (WP_019319603.1 or K5C_RS0101400) or WP_002264101.1.
- GTP + H2O → Formamidopyrimidine nucleoside triphosphate in the cytosol. GTP 7, 8-8, 9-Dihydrolase (EC 3.5.4.16), encoded by K5C_RS0104330.
- Formamidopyrimidine nucleoside triphosphate + H2O → 2,5-Diaminopyrimidine nucleoside triphosphate + Formate + H+ in the cytosol. Formamidopyrimidine Nucleoside Triphosphate 7, 8-8, 9-Dihydrolase (EC 3.5.4.16), encoded by K5C_RS0104330.
- 2,5-Diaminopyrimidine nucleoside triphosphate → 2,5-Diamino-6-(5-triphosphoryl-3,4-trihydroxy-2-oxopentyl)- amino-4-oxopyrimidine in the cytosol. GTP 7, 8-8, 9-Dihydrolase (EC 3.5.4.16), encoded by K5C_RS0104330.
- 7,8-dihydroneopterin 3-triphosphate(4-) + H2O → 2,5-Diamino-6-(5-triphosphoryl-3,4-trihydroxy-2-oxopentyl)- amino-4-oxopyrimidine in the cytosol. 2-Amino-4-Hydroxy-6- (Erythro-1, 2, 3-Trihydroxypropyl) Dihydropteridine Triphosphate 7, 8-8, 9-Dihydrolase (EC 3.5.4.16), encoded by K5C_RS0104330.

Genes: K5C_RS0102150, WP_002272851.1, WP_002266860.1, K5C_RS0102405, I6L88_RS05345, WP_002263849.1, WP_002271091.1, K5C_RS0104240, I6L88_RS04505, K5C_RS0104325, K5C_RS0103765, K5C_RS0104340, folB, WP_019321208.1, WP_002267558.1, K5C_RS0100195, WP_019319603.1, K5C_RS0101400, WP_002264101.1, K5C_RS0104870, WP_002273951.1, K5C_RS0104345, K5C_RS0103930, K5C_RS0102580, K5C_RS0104330

Subsystem: Folate metabolism